Cardiolipin Biosynthesis CL(i-12:0/13:0/i-17:0/21:0) (SMP0670169)

Organism: Rattus norvegicus
Category: Metabolite Pathway / Metabolic
Propagated by homology from SMP0228237

Description:
Cardiolipin (CL) is an important component of the inner mitochondrial membrane where it constitutes about 20% of the total lipid composition. It is essential for the optimal function of numerous enzymes that are involved in mitochondrial energy metabolism (Wikipedia). Cardiolipin biosynthesis occurs mainly in the mitochondria, but there also exists an alternative synthesis route for CDP-diacylglycerol that takes place in the endoplasmic reticulum. This second route may supplement this pathway. All membrane-localized enzymes are coloured dark green in the image. First, dihydroxyacetone phosphate (or glycerone phosphate) from glycolysis is used by the cytosolic enzyme glycerol-3-phosphate dehydrogenase [NAD(+)] to synthesize sn-glycerol 3-phosphate. Second, the mitochondrial outer membrane enzyme glycerol-3-phosphate acyltransferase esterifies an acyl-group to the sn-1 position of sn-glycerol 3-phosphate to form 1-acyl-sn-glycerol 3-phosphate (lysophosphatidic acid or LPA). Third, the enzyme 1-acyl-sn-glycerol-3-phosphate acyltransferase converts LPA into phosphatidic acid (PA or 1,2-diacyl-sn-glycerol 3-phosphate) by esterifying an acyl-group to the sn-2 position of the glycerol backbone. PA is then transferred to the inner mitochondrial membrane to continue cardiolipin synthesis. Fourth, magnesium-dependent phosphatidate cytidylyltransferase catalyzes the conversion of PA into CDP-diacylglycerol. Fifth, CDP-diacylglycerol--glycerol-3-phosphate 3-phosphatidyltransferase synthesizes phosphatidylglycerophosphate (PGP). Sixth, phosphatidylglycerophosphatase and protein-tyrosine phosphatase dephosphorylates PGP to form phosphatidylglycerol (PG). Last, cardiolipin synthase catalyzes the synthesis of cardiolipin by transferring a phosphatidyl group from a second CDP-diacylglycerol to PG. It requires a divalent metal cation cofactor.

References:
PMID 15057822, PMID 22673903, PMID 15489334, PMID 15632090